One subsystem of Path2Models BMID000000141257, a genome-scale metabolic model of Bacillus thuringiensis (strain BMB171): 24 reactions and 35 genes.
The model assigns no subsystems; reactions are grouped by the KEGG pathway of their KEGG reaction, so a group may be only a fragment of its pathway. Arrows are two-way because the pipeline did not curate directions.

1. R03898, EC 4.2.1.35
   H2O + citraconate(2-) <-> D-erythro-3-methylmalate(2-)  (intracellular)
   Genes: BMB171_C1240 or BMB171_C1241
   KEGG R03898

2. (2R,3S)-3-methylmalate:NAD+ oxidoreductase, EC 1.1.1.85, 1.1.1.n5
   NADH(2-) + CO(2) + 2-oxobutanoate <-> D-erythro-3-methylmalate(2-) + NAD(+)  (intracellular)
   Genes: BMB171_C1239
   KEGG R00994

3. L-leucine:NAD+ oxidoreductase (deaminating), EC 1.4.1.9
   H(+) + NADH(2-) + NH4(+) + 4-methyl-2-oxopentanoate <-> L-leucine zwitterion + H2O + NAD(+)  (intracellular)
   Genes: BMB171_C3825 or BMB171_C1234 or BMB171_C1642 or MetaCyc_GJBQ_3941_MONOMER
   KEGG R01088

4. L-Leucine:2-oxoglutarate aminotransferase, EC 2.6.1.42, 2.6.1.6, 2.6.1.67
   4-methyl-2-oxopentanoate + L-glutamate <-> L-leucine zwitterion + 2-oxoglutarate  (intracellular)
   Genes: BMB171_C1234 or BMB171_C1642 or BMB171_C3825 or MetaCyc_GJBQ_1347_MONOMER or MetaCyc_GJBQ_1755_MONOMER
   KEGG R01090

5. L-Valine:2-oxoglutarate aminotransferase, EC 2.6.1.42, 2.6.1.6
   3-methyl-2-oxobutanoate + L-glutamate <-> L-valine zwitterion + 2-oxoglutarate  (intracellular)
   Genes: BMB171_C1234 or BMB171_C1642 or BMB171_C3825 or MetaCyc_GJBQ_1347_MONOMER or MetaCyc_GJBQ_1755_MONOMER
   KEGG R01214

6. L-Isoleucine:2-oxoglutarate aminotransferase, EC 2.6.1.42, 2.6.1.67
   2-oxoglutarate + L-isoleucine zwitterion <-> (S)-3-methyl-2-oxovalerate + L-glutamate  (intracellular)
   Genes: BMB171_C1234 or BMB171_C1642 or BMB171_C3825 or MetaCyc_GJBQ_1347_MONOMER or MetaCyc_GJBQ_1755_MONOMER
   KEGG R02199

7. (R)-2,3-Dihydroxy-3-methylpentanoate hydro-lyase, EC 4.2.1.9
   H2O + (S)-3-methyl-2-oxovalerate <-> (2R,3R)-2,3-dihydroxy-3-methylpentanoate  (intracellular)
   Genes: BMB171_C1646 or MetaCyc_GJBQ_1759_MONOMER
   KEGG R05070

8. (R)-2,3-Dihydroxy-3-methylpentanoate:NADP+ oxidoreductase (isomerizing), EC 1.1.1.86
   H(+) + (R)-3-hydroxy-3-methyl-2-oxopentanoate + NADPH <-> (2R,3R)-2,3-dihydroxy-3-methylpentanoate + NADP(+)  (intracellular)
   Genes: BMB171_C1237 or BMB171_C1645
   KEGG R05068

9. (R)-2,3-Dihydroxy-3-methylbutanoate:NADP+ oxidoreductase (isomerizing), EC 1.1.1.86
   H(+) + 3-hydroxy-3-methyl-2-oxobutanoate + NADPH <-> NADP(+) + 2,3-dihydroxy-3-methylbutanoate  (intracellular)
   Genes: BMB171_C1237 or BMB171_C1645
   KEGG R04440

10. 2,3-Dihydroxy-3-methylbutanoate hydro-lyase, EC 4.2.1.9
   2,3-dihydroxy-3-methylbutanoate <-> H2O + 3-methyl-2-oxobutanoate  (intracellular)
   Genes: BMB171_C1646 or MetaCyc_GJBQ_1759_MONOMER
   KEGG R01209, R04441

11. acetyl-CoA:3-methyl-2-oxobutanoate C-acetyltransferase (thioester-hydrolysing, carboxymethyl-forming), EC 2.3.3.13, 4.1.3.12
   H2O + acetyl-CoA(4-) + 3-methyl-2-oxobutanoate <-> H(+) + CoA + (2S)-2-isopropylmalate(2-)  (intracellular)
   Genes: BMB171_C1238 or MetaCyc_GJBQ_1351_MONOMER
   KEGG R01213

12. 2-Isopropylmalate hydro-lyase, EC 4.2.1.33
   (2S)-2-isopropylmalate(2-) <-> 2-isopropylmaleate(2-) + H2O  (intracellular)
   Genes: BMB171_C1240 or BMB171_C1241
   KEGG R03968

13. 3-Isopropylmalate hydro-lyase, EC 4.2.1.33
   (2R,3S)-3-isopropylmalate(2-) <-> 2-isopropylmaleate(2-) + H2O  (intracellular)
   Genes: BMB171_C1240 or BMB171_C1241 or MetaCyc_GJBQ_1353_MONOMER or MetaCyc_GJBQ_1354_MONOMER
   KEGG R04001

14. L-Valine:NAD+ oxidoreductase(deaminating), EC 1.4.1.23, 1.4.1.9
   H(+) + NADH(2-) + NH4(+) + 3-methyl-2-oxobutanoate <-> L-valine zwitterion + H2O + NAD(+)  (intracellular)
   Genes: BMB171_C3825 or BMB171_C1234 or BMB171_C1642
   KEGG R01434

15. 3-Isopropylmalate:NAD+ oxidoreductase, EC 1.1.1.85
   H(+) + NADH(2-) + (2S)-2-isopropyl-3-oxosuccinate(2-) <-> NAD(+) + (2R,3S)-3-isopropylmalate(2-)  (intracellular)
   Genes: BMB171_C1239
   KEGG R04426

16. L-Isoleucine:NAD+ oxidoreductase(deaminating), EC 1.4.1.9
   H2O + L-isoleucine zwitterion + NAD(+) <-> H(+) + NADH(2-) + NH4(+) + (S)-3-methyl-2-oxovalerate  (intracellular)
   Genes: BMB171_C3825 or BMB171_C1234 or BMB171_C1642
   KEGG R02196

17. L-threonine ammonia-lyase (2-oxobutanoate-forming), EC 4.3.1.19
   NH4(+) + 2-oxobutanoate <-> L-threonine zwitterion  (intracellular)
   Genes: BMB171_C1647 or BMB171_C2160 or MetaCyc_GJBQ_1760_MONOMER or MetaCyc_GJBQ_2273_MONOMER or MetaCyc_GJBQ_3916_MONOMER or MetaCyc_GJBQ_3917_MONOMER
   KEGG R00996

18. L-Valine:pyruvate aminotransferase, EC 2.6.1.66
   3-methyl-2-oxobutanoate + L-alanine zwitterion <-> L-valine zwitterion + pyruvate  (intracellular)
   Genes: BMB171_C1234 or BMB171_C1642 or BMB171_C3825
   KEGG R01215

19. pyruvate:2-oxobutanoate acetaldehydetransferase (decarboxylating), EC 2.2.1.6, 4.1.3.18
   H(+) + 2-oxobutanoate + pyruvate <-> (S)-2-hydroxy-2-ethyl-3-oxobutanoate + CO(2)  (intracellular)
   Genes: BMB171_C0761 or BMB171_C1235 or BMB171_C1236 or BMB171_C1643 or BMB171_C1644 or BMB171_P0164 or MetaCyc_GJBQ_5401_MONOMER or MetaCyc_GJBQ_873_MONOMER or MetaCyc_GJBQ_1348_MONOMER or MetaCyc_GJBQ_1349_MONOMER or MetaCyc_GJBQ_1756_MONOMER or MetaCyc_GJBQ_1757_MONOMER
   KEGG R08648

20. (S)-2-Aceto-2-hydroxybutanoate:NADP+ oxidoreductase (isomerizing), EC 1.1.1.86, 5.4.99.3
   (S)-2-hydroxy-2-ethyl-3-oxobutanoate <-> (R)-3-hydroxy-3-methyl-2-oxopentanoate  (intracellular)
   Genes: BMB171_C1237 or BMB171_C1645
   KEGG R05069

21. pyruvate:pyruvate acetaldehydetransferase (decarboxylating), EC 2.2.1.6, 4.1.3.18
   H(+) + 2 pyruvate <-> CO(2) + 2-acetyllactate  (intracellular)
   Genes: BMB171_C0761 or BMB171_C1235 or BMB171_C1236 or BMB171_C1643 or BMB171_C1644 or BMB171_P0164 or MetaCyc_GJBQ_5401_MONOMER or MetaCyc_GJBQ_873_MONOMER or MetaCyc_GJBQ_1348_MONOMER or MetaCyc_GJBQ_1349_MONOMER or MetaCyc_GJBQ_1756_MONOMER or MetaCyc_GJBQ_1757_MONOMER
   KEGG R00006, R00226

22. 2-Acetolactate methylmutase, EC 1.1.1.86, 5.4.99.3
   3-hydroxy-3-methyl-2-oxobutanoate <-> 2-acetyllactate  (intracellular)
   Genes: BMB171_C1237 or BMB171_C1645
   KEGG R03052, R05071

23. R01652, EC 1.1.1.85
   H(+) + (2S)-2-isopropyl-3-oxosuccinate(2-) <-> CO(2) + 4-methyl-2-oxopentanoate  (intracellular)
   Genes: BMB171_C1239
   KEGG R01652

24. (R)-2-Methylmalate hydro-lyase, EC 4.2.1.35
   H2O + citraconate(2-) <-> D-citramalate(2-)  (intracellular)
   Genes: BMB171_C1240 or BMB171_C1241
   KEGG R03896

Subsystem: Valine, leucine and isoleucine biosynthesis